# ABC transporters - Lacticaseibacillus paracasei LC2W
KEGG pathway lce02010
Organism: Lacticaseibacillus paracasei LC2W (Prokaryotes > Bacteria > Bacilli > Lacticaseibacillus)
Genes are placed on KEGG's reference pathway by orthology. The organism may not use every step.
Class: Environmental Information Processing > Membrane transport

The ATP-binding cassette (ABC) transporters form one of the largest known protein families, and are widespread in bacteria, archaea, and eukaryotes. They couple ATP hydrolysis to active transport of a wide variety of substrates such as ions, sugars, lipids, sterols, peptides, proteins, and drugs. The structure of a prokaryotic ABC transporter usually consists of three components; typically two integral membrane proteins each having six transmembrane segments, two peripheral proteins that bind and hydrolyze ATP, and a periplasmic (or lipoprotein) substrate-binding protein. Many of the genes for the three components form operons as in fact observed in many bacterial and archaeal genomes. On the other hand, in a typical eukaryotic ABC transporter, the membrane spanning protein and the ATP-binding protein are fused, forming a multi-domain protein with the membrane-spanning domain (MSD) and the nucleotide-binding domain (NBD).

Interactions and regulation (reference wiring, genes placed by orthology):
- Orthophosphate is linked to the complex of pstB/LC2W_1039 [pstB] + LC2W_1038 [pstA] + LC2W_1037 [pstC] + LC2W_1036 [pstS] (relation type not given).
- L-Glutamine is linked to the complex of LC2W_3057 [glnQ] + LC2W_3058 [glnH]/LC2W_3059 [glnH] (relation type not given).
- Orthophosphoric monoester is linked to the complex of LC2W_2608 [phnC] + LC2W_2609 [phnE]/LC2W_2610 [phnE] + LC2W_2607 [phnD] (relation type not given).
- Alkanesulfonate is linked to the complex of LC2W_2615 [ssuB] + ssuD + LC2W_2612 [ssuA] (relation type not given).
- L-Aspartate/L-Glutamate/L-Glutamine is linked to the complex of LC2W_2139 [peb1A] + LC2W_2137 [peb1B]/LC2W_2138 [peb1B] + LC2W_2140 [peb1C] (relation type not given).
- Spermidine/Putrescine is linked to the complex of potA + LC2W_1162 [potB] + LC2W_1163 [potC] + LC2W_1164 [potD] (relation type not given).
- L-Cystine is linked to the complex of LC2W_0668 [tcyB] + LC2W_0667 [tcyA] (relation type not given).
- L-Cystine is linked to the complex of glnQ + LC2W_0455 [tcyM] + LC2W_0456 [tcyL] + LC2W_0454 [tcyK] (relation type not given).
- Bacitracin is linked to the complex of LC2W_1916 [bceA] + LC2W_1915 [bceB] (relation type not given).
- L-Arginine/L-Lysine/L-Histidine is linked to the complex of gnlP/LC2W_3020 [artQ] + LC2W_1509 [artR] (relation type not given).
- Maltose/Maltodextrin is linked to LC2W_1134 [msmX]/LC2W_1145 [msmX] (relation type not given).
- Betaine/Choline/L-Proline is linked to the complex of proV + LC2W_2294 [proW] + LC2W_2293 [proX] (relation type not given).
- Betaine/Choline/L-Proline is linked to the complex of LC2W_0061 [opuA]/LC2W_2786 [opuA] + LC2W_0058 [opuBD]/LC2W_0060 [opuBD] + ABC-type transport system/LC2W_2787 [opuC] (relation type not given).
- Galactose oligosaccharide/Cyclomaltodextrin/Maltodextrin is linked to the complex of LC2W_1134 [msmX]/LC2W_1145 [msmX] + LC2W_1138 [ganQ] + malC + LC2W_1136 [cycB] (relation type not given).
- L-Lysine is linked to the complex of LC2W_3047 [lysY] + LC2W_3046 [lysX1] (relation type not given).
- L-Valine/L-Leucine/L-Isoleucine is linked to the complex of LC2W_0257 [livF] + LC2W_0256 [livG] + LC2W_0254 [livH] + LC2W_0253 [livK] (relation type not given).
- Bacitracin is linked to the complex of LC2W_1588 [braD] + LC2W_1587 [braE] (relation type not given).
- Melibiose/Raffinose/Isomaltotriose is linked to LC2W_1134 [msmX]/LC2W_1145 [msmX] (relation type not given).
- Mannitol/D-Sorbitol is linked to LC2W_1134 [msmX]/LC2W_1145 [msmX] (relation type not given).
- D-Methionine is linked to the complex of metN + LC2W_1347 [metI] + LC2W_0485 [metQ]/LC2W_1344 [metQ]/LC2W_1345 [metQ] (relation type not given).
- Sucrose/Maltose/alpha,alpha-Trehalose is linked to LC2W_1134 [msmX]/LC2W_1145 [msmX] (relation type not given).
- Oligopeptide is linked to the complex of LC2W_2059 [oppF]/LC2W_2199 [oppF] + LC2W_2060 [oppD]/LC2W_2200 [oppD] + LC2W_2062 [oppC]/LC2W_2201 [oppC] + LC2W_2063 [oppB]/LC2W_2202 [oppB] + oppA group (oppA, LC2W_0297 [oppA], LC2W_1373 [oppA], LC2W_2203 [oppA], LC2W_3007 [oppA]) (relation type not given).
- Cellobiose is linked to LC2W_1134 [msmX]/LC2W_1145 [msmX] (relation type not given).
- alpha-1,5-L-Arabinobiose/alpha-1,5-L-Arabinotriose/alpha-1,5-L-Arabinotetraose is linked to LC2W_1134 [msmX]/LC2W_1145 [msmX] (relation type not given).
- Chitobiose is linked to LC2W_1134 [msmX]/LC2W_1145 [msmX] (relation type not given).
- Manganese is linked to the complex of LC2W_2585 [mntA] + LC2W_2584 [mntB] + LC2W_2583 [mntC] (relation type not given).
- D-Glucose/D-Mannose is linked to LC2W_1134 [msmX]/LC2W_1145 [msmX] (relation type not given).
- AI-2/D-Ribose/D-Xylose is linked to the complex of LC2W_0317 [rbsA] + rbsC + LC2W_0319 [rbsB] (relation type not given).
- Biotin is linked to LC2W_2375 [bioY] (relation type not given).
- Biotin is linked to the complex of LC2W_0305 [ecfT]/LC2W_0435 [ecfT]/LC2W_2632 [ecfT] + LC2W_2634 [ecfA1] + LC2W_2375 [bioY] + LC2W_2633 [ecfA2] (relation type not given).
- sn-Glycerol 3-phosphate is linked to the complex of malK + LC2W_2969 [ugpE] + upgA + htr38 (relation type not given).

Genes:
- LC2W_2612: hypothetical protein [K15553]
- ssuD (LC2W_2616): SsuD [K15554]
- LC2W_2615: ABC transporter protein [K15555; EC 7.6.2.14]
- LC2W_1164: Spermidine/putrescine-binding periplasmic protein PotD [K11069]
- LC2W_1163: Spermidine/putrescine-binding periplasmic protein [K11070]
- LC2W_1162: Spermidine/putrescine import ATP-binding protein PotA [K11071]
- potA (LC2W_1161): hypothetical protein [K11072; EC 7.6.2.11]
- LC2W_2293: putative glycine betaine ABC transporter substrate-binding and permease component [K02002]
- LC2W_2294: hypothetical protein [K02001]
- proV (LC2W_2295): Glycine betaine/L-proline transport ATP binding subunit [K02000; EC 7.6.2.9]
- ABC-type transport system (LC2W_0059): putative betaine/proline/choline transporter; putative membrane protein [K05845]
- LC2W_2787: Choline transporter [K05845]
- LC2W_0058: Proline/glycine betaine ABC transporter permease [K05846]
- LC2W_0060: ABC transporter, fused inner membrane component and substrate-binding domain [K05846]
- LC2W_0061: Putative ABC transporter ATP/GTP-binding protein [K05847; EC 7.6.2.9]
- LC2W_2786: ABC transporter, ATP-binding protein [K05847; EC 7.6.2.9]
- LC2W_1134: ABC transporter [K10112; EC 7.5.2.-]
- LC2W_1145: ABC transporter ATP-binding protein [K10112; EC 7.5.2.-]
- LC2W_1136: Maltose ABC transporter, periplasmic maltose-binding protein [K15770]
- malC (LC2W_1137): hypothetical protein [K15771]
- LC2W_1138: Binding-protein-dependent transport systems inner membrane component [K15772]
- LC2W_0319: Ribose ABC transporter, permease [K10439]
- rbsC (LC2W_0318): Sugar ABC transporter, permease protein [K10440]
- LC2W_0317: ABC transporter-protein [K10441; EC 7.5.2.7]
- LC2W_0316: D-ribose pyranase [K06726; EC 5.4.99.62]
- htr38 (LC2W_2968): Transducer protein Htr38 [K05813]
- upgA (LC2W_2970): sn-glycerol-3-phosphate ABC transporter, periplasmic glycerol-3-phosphate-binding protein [K05814]
- LC2W_2969: Binding-protein-dependent transport systems inner membrane component [K05815]
- malK (LC2W_2971): Bifunctional: maltose transport protein (ABC superfamily, atp_bind) (N-terminal); phenotypic repressor of mal operon (C-terminal) [K05816; EC 7.6.2.10]
- LC2W_1036: hypothetical protein [K02040]
- LC2W_1037: Phosphate ABC transporter, inner membrane subunit PstC [K02037]
- LC2W_1038: hypothetical protein [K02038]
- LC2W_1039: Phosphate ABC transporter, ATP-binding protein [K02036; EC 7.3.2.1]
- pstB (LC2W_1040): Phosphate ABC transporter, ATP-binding protein [K02036; EC 7.3.2.1]
- LC2W_2607: Methyl-accepting chemotaxis protein [K02044]
- LC2W_2609: Phosphonate ABC transporter, inner membrane subunit [K02042]
- LC2W_2610: Phosphonate ABC transporter, inner membrane subunit [K02042]
- LC2W_2608: Phosphonate ABC transporter, ATP-binding protein [K02041; EC 7.3.2.2]
- LC2W_3058: hypothetical protein [K10036]
- LC2W_3059: Arginine/histidine ABC superfamily ATP binding cassette transporter permease [K10036]
- LC2W_3057: Glutamate/glutamine/aspartate/asparagine transport ATP-binding protein bztD [K10038; EC 7.4.2.1]
- LC2W_2139: Sugar binding protein [K10039]
- LC2W_2137: Arginine/histidine ABC superfamily ATP binding cassette transporter permease [K10040]
- LC2W_2138: Arginine/histidine ABC superfamily ATP binding cassette transporter permease [K10040]
- LC2W_2140: Amino acid ABC transporter ATP-binding protein, PAAT family [K10041; EC 7.4.2.1]
- LC2W_0667: Extracellular solute-binding protein family 3 [K02424]
- LC2W_0668: Polar amino acid ABC transporter, inner membrane subunit [K10009]
- LC2W_0454: Amino acid ABC transporter substrate-binding protein, PAAT family [K16957]
- LC2W_0456: Amino acid ABC transporter, permease protein, 3-TM region, His/Glu/Gln/Arg/opine [K16958]
- LC2W_0455: Putative glutamine ABC transporter, glutamine-binding protein/permease protein [K16959]
- glnQ (LC2W_0453): L-cystine ABC transporter, ATP-binding protein [K16960; EC 7.4.2.1]
- gnlP (LC2W_1508): Amino acid ABC transporter, amino acid-binding/permease protein [K17077, K23059]
- LC2W_3020: Amino acid ABC superfamily ATP binding cassette transporter, membrane protein [K17077, K23059]
- LC2W_1509: Putative glutamine transporter [K23060; EC 7.4.2.1]
- LC2W_3046: Amino acid ABC superfamily ATP binding cassette transporter, membrane protein [K17073]
- LC2W_3047: Amino acid ABC transporter, ATP-binding protein/permease protein, His/Glu/Gln/Arg/opine family [K17076]
- LC2W_0253: Branched chain amino acid ABC transporter, periplasmic amino acid-binding protein [K01999]
- LC2W_0254: Amino acid/amide ABC transporter membrane protein 1, HAAT family [K01997]
- LC2W_0256: ABC superfamily ATP binding cassette transporter [K01995]
- LC2W_0257: Putative branched-chain amino acid transporter ATP-binding protein [K01996]
- LC2W_0485: ABC superfamily ATP binding cassette transporter, binding protein [K02073]
- LC2W_1344: Outer membrane lipoprotein [K02073]
- LC2W_1345: Lipoprotein, YaeC family [K02073]
- LC2W_1347: Probable D-methionine transport system permease protein metI [K02072]
- metN (LC2W_1346): Putative D-methionine ABC transporter, ATP-binding protein [K02071]
- oppA (LC2W_0160): Lipoprotein, peptide binding protein OppA-like protein [K15580]
- LC2W_0297: Bacterial extracellular solute-binding protein, family 5 [K15580]
- LC2W_1373: Lipoprotein, peptide binding protein OppA-like protein [K15580]
- oppA (LC2W_2064): Extracellular solute-binding protein family 5 [K15580]
- oppA (LC2W_2101): Lipoprotein, peptide binding protein OppA-like protein [K15580]
- LC2W_2203: Peptide ABC superfamily ATP binding cassette transporter, binding protein [K15580]
- LC2W_3007: Oligopeptide ABC superfamily ATP binding cassette transporter, binding protein [K15580]
- LC2W_2063: Binding-protein-dependent transport systems inner membrane component [K15581]
- LC2W_2202: hypothetical protein [K15581]
- LC2W_2062: hypothetical protein [K15582]
- LC2W_2201: hypothetical protein [K15582]
- LC2W_2060: hypothetical protein [K15583]
- LC2W_2200: hypothetical protein [K15583]
- LC2W_2059: Probable ABC transporter ATP-binding protein [K10823]
- LC2W_2199: Probable ABC transporter ATP-binding protein [K10823]
- LC2W_2583: ABC transporter [K19975]
- LC2W_2584: ABC-3 protein [K19976]
- LC2W_2585: ABC transporter protein [K19973; EC 7.2.2.5]
- LC2W_2375: Putative BioY family protein [K03523]
- LC2W_0305: ABC transporter permease component [K16785]
- LC2W_0435: ABC-type cobalt transport system, permease component [K16785]
- LC2W_2632: ABC transporter, permease component [K16785]
- LC2W_2634: Cobalt import ATP-binding protein CbiO 2 [K16786; EC 7.-.-.-]
- LC2W_2633: Cobalt transport protein ATP-binding subunit [K16787; EC 7.-.-.-]
- LC2W_0709: ABC transporter, permease protein [K11051]
- LC2W_0710: Daunorubicin resistance ATP-binding protein (DrrA) [K11050]
- LC2W_1915: ABC transporter, permease protein [K11632]
- LC2W_1916: ABC-type antimicrobial peptide transport system, ATPase component [K11631]
- LC2W_1587: ABC transporter, permease protein [K19084]
- LC2W_1588: hypothetical protein [K19083]
- ftsX (LC2W_1032): Cell division protein [K09811]
- LC2W_1031: hypothetical protein [K09812]
- LC2W_2400: hypothetical protein [K16919]
- ccmA (LC2W_2401): ABC transporter related protein [K16921]
- LC2W_1763: hypothetical protein [K18889]
- LC2W_1762: ABC transporter ATP binding/permease protein [K18890]
- tagA (LC2W_2280): hypothetical protein [K18104; EC 7.6.2.2]
- LC2W_0690: ABC transporter protein [K18891]
- LC2W_0691: Multidrug/protein/lipid ABC transporter, ATP-binding and permease protein [K18892]
- LC2W_0481: ABC-type multidrug transport system, ATPase and permease components [K18887]
- LC2W_1314: ABC transporter related protein [K18887]
- LC2W_1315: ABC transporter protein [K18888]
- LC2W_2545: ABC-type bacteriocin transporter subfamily, putative [K20344]
- cydC1 (LC2W_2357): Putative ABC transporter [K16012]
- LC2W_2358: Putative ABC transporter [K16013]
- LC2W_0704: ABC transporter, ATPase component [K19350]
